v4.1.2 (Halion1/dFBA-Y.lipo): Reactions with no subsystem (part 4 of 5)
Organism: Yarrowia lipolytica
683 reactions and 183 genes.

404. M(IP)2C transport (y001927)
   inositol phosphomannosylinositol phosphoceramide B' (C26) [Golgi] <=> inositol phosphomannosylinositol phosphoceramide B' (C26) [endoplasmic reticulum]
   Note: Modeling reaction required for intercellular transport, gene unknown

405. M(IP)2C transport (y001928)
   inositol phosphomannosylinositol phosphoceramide C (C26) [Golgi] <=> inositol phosphomannosylinositol phosphoceramide C (C26) [endoplasmic reticulum]
   Note: Modeling reaction required for intercellular transport, gene unknown

406. M(IP)2C transport (y001929)
   inositol phosphomannosylinositol phosphoceramide D (C26) [Golgi] <=> inositol phosphomannosylinositol phosphoceramide D (C26) [endoplasmic reticulum]
   Note: Modeling reaction required for intercellular transport, gene unknown

407. mannan transport (y001932)
   mannan [cytoplasm] <=> mannan [endoplasmic reticulum]
   Note: Modeling reaction required for intercellular transport, gene unknown

408. methionine transport (y001935)
   L-methionine [mitochondrion] => L-methionine [cytoplasm]
   Note: Modeling reaction required for intercellular transport, gene unknown

409. MIPC transport (y001937)
   mannosylinositol phosphorylceramide A (C24) [Golgi] <=> mannosylinositol phosphorylceramide A (C24) [endoplasmic reticulum]
   Note: Modeling reaction required for intercellular transport, gene unknown

410. MIPC transport (y001938)
   mannosylinositol phosphorylceramide B (C24) [Golgi] <=> mannosylinositol phosphorylceramide B (C24) [endoplasmic reticulum]
   Note: Modeling reaction required for intercellular transport, gene unknown

411. MIPC transport (y001939)
   mannosylinositol phosphorylceramide B' (C24) [Golgi] <=> mannosylinositol phosphorylceramide B' (C24) [endoplasmic reticulum]
   Note: Modeling reaction required for intercellular transport, gene unknown

412. MIPC transport (y001940)
   mannosylinositol phosphorylceramide C (C24) [Golgi] <=> mannosylinositol phosphorylceramide C (C24) [endoplasmic reticulum]
   Note: Modeling reaction required for intercellular transport, gene unknown

413. MIPC transport (y001941)
   mannosylinositol phosphorylceramide D (C24) [Golgi] <=> mannosylinositol phosphorylceramide D (C24) [endoplasmic reticulum]
   Note: Modeling reaction required for intercellular transport, gene unknown

414. MIPC transport (y001942)
   mannosylinositol phosphorylceramide A (C26) [Golgi] <=> mannosylinositol phosphorylceramide A (C26) [endoplasmic reticulum]
   Note: Modeling reaction required for intercellular transport, gene unknown

415. MIPC transport (y001943)
   mannosylinositol phosphorylceramide B (C26) [Golgi] <=> mannosylinositol phosphorylceramide B (C26) [endoplasmic reticulum]
   Note: Modeling reaction required for intercellular transport, gene unknown

416. MIPC transport (y001944)
   mannosylinositol phosphorylceramide B' (C26) [Golgi] <=> mannosylinositol phosphorylceramide B' (C26) [endoplasmic reticulum]
   Note: Modeling reaction required for intercellular transport, gene unknown

417. MIPC transport (y001945)
   mannosylinositol phosphorylceramide C (C26) [Golgi] <=> mannosylinositol phosphorylceramide C (C26) [endoplasmic reticulum]
   Note: Modeling reaction required for intercellular transport, gene unknown

418. MIPC transport (y001946)
   mannosylinositol phosphorylceramide D (C26) [Golgi] <=> mannosylinositol phosphorylceramide D (C26) [endoplasmic reticulum]
   Note: Modeling reaction required for intercellular transport, gene unknown

419. NADPH transport (y001964)
   NADPH [cytoplasm] <=> NADPH [endoplasmic reticulum]
   Note: Modeling reaction required for intercellular transport, gene unknown

420. NH3 transport (y001965)
   ammonium [cytoplasm] <=> ammonium [mitochondrion]
   Note: Modeling reaction required for intercellular transport, gene unknown

421. nicotinamide diffusion (y001966)
   nicotinamide [cytoplasm] <=> nicotinamide [nucleus]
   Note: Modeling reaction required for intercellular transport, gene unknown

422. NMN transport (y001972)
   NMN [extracellular] => NMN [cytoplasm]
   Note: Modeling reaction required for intercellular transport, gene unknown

423. NMN transport (y001970)
   NMN [cytoplasm] <=> NMN [nucleus]
   Note: Modeling reaction required for intercellular transport, gene unknown

424. NMN transport (y001971)
   NMN [cytoplasm] <=> NMN [peroxisome]
   Note: Modeling reaction required for intercellular transport, gene unknown

425. O2 transport (y001977)
   oxygen [cytoplasm] <=> oxygen [endoplasmic reticulum]
   Note: Modeling reaction required for intercellular transport, gene unknown

426. O2 transport (y001978)
   oxygen [cytoplasm] <=> oxygen [mitochondrion]
   Note: Modeling reaction required for intercellular transport, gene unknown

427. O2 transport (y001979)
   oxygen [extracellular] <=> oxygen [cytoplasm]
   Note: Modeling reaction required for intercellular transport, gene unknown

428. O2 transport (y001980)
   oxygen [cytoplasm] <=> oxygen [peroxisome]
   Note: Modeling reaction required for intercellular transport, gene unknown

429. octadecanoate (n-C18:0) transport (y001981)
   stearate [extracellular] <=> stearate [cytoplasm]
   Note: Modeling reaction required for intercellular transport, gene unknown

430. octadecanoate (n-C18:0) transport (y001236)
   stearate [cytoplasm] <=> stearate [peroxisome]
   Evidence: PMID 8993619
   Note: Modeling reaction required for intercellular transport, gene unknown

431. stearate transport, cytoplasm-ER membrane (y003512)
   stearate [cytoplasm] <=> stearate [endoplasmic reticulum membrane]
   Note: Modeling reaction required for intercellular transport, gene unknown

432. octadecanoate (n-C18:0) transport, cytoplasm-lipid particle (y003573)
   stearate [cytoplasm] <=> stearate [lipid particle]
   Note: Modeling reaction required for intercellular transport, gene unknown

433. stearate transport, cell envelope-cytoplasm (y003610)
   stearate [cell envelope] <=> stearate [cytoplasm]
   Note: Modeling reaction required for intercellular transport, gene unknown

434. stearate transport, mitochondrial membrane-cytoplasm (y003679)
   stearate [mitochondrial membrane] <=> stearate [cytoplasm]
   Note: Modeling reaction required for intercellular transport, gene unknown

435. oxaloacetate transport (y001988)
   oxaloacetate [cytoplasm] <=> oxaloacetate [extracellular]
   Note: Modeling reaction required for intercellular transport, gene unknown

436. palmitoyl-CoA transport (y001995)
   palmitoyl-CoA [cytoplasm] <=> palmitoyl-CoA [endoplasmic reticulum]
   Note: Modeling reaction required for intercellular transport, gene unknown

437. panthetheine 4'-phosphate transport (y001996)
   pantetheine 4'-phosphate [cytoplasm] <=> pantetheine 4'-phosphate [mitochondrion]
   Note: Modeling reaction required for intercellular transport, gene unknown

438. phenylacetaldehyde transport (y002002)
   phenylacetaldehyde [cytoplasm] <=> phenylacetaldehyde [extracellular]
   Note: Modeling reaction required for intercellular transport, gene unknown

439. phenylacetaldehyde transport (y002003)
   phenylacetaldehyde [cytoplasm] <=> phenylacetaldehyde [mitochondrion]
   Note: Modeling reaction required for intercellular transport, gene unknown

440. phosphate transport (y002008)
   phosphate [cytoplasm] <=> phosphate [vacuole]
   Note: Modeling reaction required for intercellular transport, gene unknown

441. protoporphyrinogen IX transport (y002022)
   protoporphyrinogen [cytoplasm] <=> protoporphyrinogen [mitochondrion]
   Note: Modeling reaction required for intercellular transport, gene unknown

442. PRPP transport (y002023)
   PRPP [cytoplasm] <=> PRPP [mitochondrion]
   Note: Modeling reaction required for intercellular transport, gene unknown

443. pyrophosphate transport (y002032)
   diphosphate [cytoplasm] <=> diphosphate [mitochondrion]
   Note: Modeling reaction required for intercellular transport, gene unknown

444. quinolinate transport (y002036)
   quinolinate [cytoplasm] <=> quinolinate [mitochondrion]
   Note: Modeling reaction required for intercellular transport, gene unknown

445. reduced thioredoxin transport (y002037)
   TRX1 [cytoplasm] <=> TRX1 [peroxisome]
   Note: Modeling reaction required for intercellular transport, gene unknown

446. riboflavin transport (y002040)
   riboflavin [extracellular] => riboflavin [cytoplasm]
   Note: Modeling reaction required for intercellular transport, gene unknown

447. riboflavin transport (y002039)
   riboflavin [cytoplasm] => riboflavin [mitochondrion]
   Note: Modeling reaction required for intercellular transport, gene unknown

448. ribose transporter (y002041)
   D-ribose [extracellular] => D-ribose [cytoplasm]
   Note: Modeling reaction required for intercellular transport, gene unknown

449. squalene transport (y002053)
   squalene [cytoplasm] <=> squalene [endoplasmic reticulum]
   Note: Modeling reaction required for intercellular transport, gene unknown

450. squalene-2,3-epoxide transport (y002054)
   (S)-2,3-epoxysqualene [endoplasmic reticulum] <=> (S)-2,3-epoxysqualene [cytoplasm]
   Note: Modeling reaction required for intercellular transport, gene unknown

451. thymidine transport (y002075)
   thymidine [extracellular] => thymidine [cytoplasm]
   Note: Modeling reaction required for intercellular transport, gene unknown

452. trehalose transporter (y002079)
   H+ [cytoplasm] + trehalose [cytoplasm] <=> H+ [extracellular] + trehalose [extracellular]
   Genes: YALI0A14212g or YALI0B00396g
   Evidence: PMID 10957961
   Note: Reaction included due to orthology with S. cerevisiae gene, added by getModelFromHomology

453. trehalose vacuolar transport (y002080)
   trehalose [cytoplasm] <=> trehalose [vacuole]
   Note: Modeling reaction required for intercellular transport, gene unknown

454. tryptophol transport (y002084)
   tryptophol [cytoplasm] <=> tryptophol [extracellular]
   Note: Modeling reaction required for intercellular transport, gene unknown

455. tryptophol transport (y002085)
   tryptophol [cytoplasm] <=> tryptophol [mitochondrion]
   Note: Modeling reaction required for intercellular transport, gene unknown

456. water diffusion (y002094)
   H2O [cytoplasm] <=> H2O [endoplasmic reticulum]
   Note: Modeling reaction required for intercellular transport, gene unknown

457. water diffusion (y002095)
   H2O [cytoplasm] <=> H2O [Golgi]
   Note: Modeling reaction required for intercellular transport, gene unknown

458. water diffusion (y002096)
   H2O [cytoplasm] <=> H2O [mitochondrion]
   Note: Modeling reaction required for intercellular transport, gene unknown

459. water diffusion (y002097)
   H2O [cytoplasm] <=> H2O [nucleus]
   Note: Modeling reaction required for intercellular transport, gene unknown

460. water diffusion (y002098)
   H2O [cytoplasm] <=> H2O [peroxisome]
   Note: Modeling reaction required for intercellular transport, gene unknown

461. water diffusion (y002099)
   H2O [cytoplasm] <=> H2O [vacuole]
   Note: Modeling reaction required for intercellular transport, gene unknown

462. xanthine transport (y002101)
   9H-xanthine [extracellular] <=> 9H-xanthine [cytoplasm]
   Note: Modeling reaction required for intercellular transport, gene unknown

463. xanthine phosphoribosyltransferase (y001091), EC 2.4.2.-
   9H-xanthine + PRPP => diphosphate + xanthosine-5-phosphate  (cytoplasm)
   Genes: YALI0E16753g
   Note: Reaction included due to orthology and bidirectional BLAST with S. cerevisiae gene, added by getModelFromHomology

464. xanthosine transport (y002103)
   xanthosine [extracellular] => xanthosine [cytoplasm]
   Note: Modeling reaction required for intercellular transport, gene unknown

465. xylitol transport (y002105)
   xylitol [extracellular] <=> xylitol [cytoplasm]
   Note: Modeling reaction required for intercellular transport, gene unknown

466. coenzyme A transport (y002125)
   CoA [cytoplasm] <=> CoA [lipid particle]
   Evidence: PMID 22672422
   Note: Modeling reaction required for intercellular transport, gene unknown

467. 14-demethyllanosterol transport (y002136)
   14-demethyllanosterol [extracellular] <=> 14-demethyllanosterol [cytoplasm]
   Note: Modeling reaction required for intercellular transport, gene unknown

468. ergosta-5,7,22,24(28)-tetraen-3beta-ol transport (y002139)
   ergosta-5,7,22,24(28)-tetraen-3beta-ol [extracellular] <=> ergosta-5,7,22,24(28)-tetraen-3beta-ol [cytoplasm]
   Note: Modeling reaction required for intercellular transport, gene unknown

469. ergosta-5,6,22,24,(28)-tetraen-3beta-ol transport (y001754)
   ergosta-5,7,22,24(28)-tetraen-3beta-ol [cytoplasm] <=> ergosta-5,7,22,24(28)-tetraen-3beta-ol [endoplasmic reticulum]
   Note: Modeling reaction required for intercellular transport, gene unknown

470. 3-hydroxyacyl-thioester dehydratase (trans-but-2-enoyl-ACP) (y002148), EC 4.2.1.-
   3-hydroxybutanoyl-ACP <=> H2O + trans-but-2-enoyl-ACP  (mitochondrion)
   Genes: YALI0A19096g
   Evidence: PMID 15387819
   Note: Reaction included due to orthology with S. cerevisiae gene, added by getModelFromHomology

471. 3-hydroxyacyl-thioester dehydratase (trans-hex-2-enoyl-ACP) (y002149), EC 4.2.1.-
   3-hydroxyhexanoyl-ACP <=> H2O + trans-hex-2-enoyl-ACP  (mitochondrion)
   Genes: YALI0A19096g
   Evidence: PMID 15387819
   Note: Reaction included due to orthology with S. cerevisiae gene, added by getModelFromHomology

472. 3-hydroxyacyl-thioester dehydratase (trans-oct-2-enoyl-ACP) (y002150), EC 4.2.1.-
   3-hydroxyoctanoyl-ACP <=> H2O + trans-oct-2-enoyl-ACP  (mitochondrion)
   Genes: YALI0A19096g
   Evidence: PMID 15387819
   Note: Reaction included due to orthology with S. cerevisiae gene, added by getModelFromHomology

473. octanoate (n-C8:0) transport (y002184)
   octanoate [extracellular] <=> octanoate [cytoplasm]
   Note: Modeling reaction required for intercellular transport, gene unknown

474. fatty acid transport (y001776)
   octanoate [cytoplasm] <=> octanoate [peroxisome]
   Note: Modeling reaction required for intercellular transport, gene unknown

475. decanoate (n-C10:0) transport (y002185)
   decanoate [extracellular] <=> decanoate [cytoplasm]
   Note: Modeling reaction required for intercellular transport, gene unknown

476. fatty acid transport (y001770)
   decanoate [cytoplasm] <=> decanoate [peroxisome]
   Note: Modeling reaction required for intercellular transport, gene unknown

477. laurate (n-C12:0) transport (y002186)
   laurate [extracellular] <=> laurate [cytoplasm]
   Note: Modeling reaction required for intercellular transport, gene unknown

478. fatty acid transport (y001771)
   laurate [cytoplasm] <=> laurate [peroxisome]
   Note: Modeling reaction required for intercellular transport, gene unknown

479. laurate transport, cytoplasm-ER membrane (y003508)
   laurate [cytoplasm] <=> laurate [endoplasmic reticulum membrane]
   Note: Modeling reaction required for intercellular transport, gene unknown

480. laurate transport, ER membrane-lipid particle (y003681)
   laurate [endoplasmic reticulum membrane] <=> laurate [lipid particle]
   Note: Modeling reaction required for intercellular transport, gene unknown

481. butyrate (n-C4:0) transport (y002190)
   butyrate [extracellular] <=> butyrate [cytoplasm]
   Note: Modeling reaction required for intercellular transport, gene unknown

482. butyrate (n-C4:0) transport, cytoplasm-peroxisome (y002229)
   butyrate [cytoplasm] <=> butyrate [peroxisome]
   Note: Modeling reaction required for intercellular transport, gene unknown

483. hexanoate (n-C6:0) transport (y002191)
   hexanoate [extracellular] <=> hexanoate [cytoplasm]
   Note: Modeling reaction required for intercellular transport, gene unknown

484. hexanoate (n-C6:0) transport, cytoplasm-peroxisome (y002230)
   hexanoate [cytoplasm] <=> hexanoate [peroxisome]
   Note: Modeling reaction required for intercellular transport, gene unknown

485. octadecenoate (n-C18:1) transport (y002192)
   oleate [extracellular] <=> oleate [cytoplasm]
   Note: Modeling reaction required for intercellular transport, gene unknown

486. octadecenoate (n-C18:1) transport, cytoplasm-peroxisome (y002231)
   oleate [cytoplasm] <=> oleate [peroxisome]
   Note: Modeling reaction required for intercellular transport, gene unknown

487. oleate transport, cytoplasm-ER membrane (y003513)
   oleate [cytoplasm] <=> oleate [endoplasmic reticulum membrane]
   Note: Modeling reaction required for intercellular transport, gene unknown

488. octadecenoate (n-C18:1) transport, cytoplasm-lipid particle (y003574)
   oleate [cytoplasm] <=> oleate [lipid particle]
   Note: Modeling reaction required for intercellular transport, gene unknown

489. oleate transport, cell envelope-cytoplasm (y003611)
   oleate [cell envelope] <=> oleate [cytoplasm]
   Note: Modeling reaction required for intercellular transport, gene unknown

490. fatty-acid--CoA ligase (behenate), ER membrane (y002213)
   CoA + ATP + behenate <=> docosanoyl-CoA + AMP + diphosphate  (endoplasmic reticulum membrane)
   Genes: YALI0E16016g
   Evidence: PMID 22345606
   Note: Reaction included due to orthology and bidirectional BLAST with S. cerevisiae gene, added by getModelFromHomology

491. docosanoyl-CoA transport, cytoplasm-ER membrane (y003522)
   docosanoyl-CoA [cytoplasm] <=> docosanoyl-CoA [endoplasmic reticulum membrane]
   Note: Modeling reaction required for intercellular transport, gene unknown

492. fatty-acid--CoA ligase (behenate), lipid particle (y002216)
   CoA + ATP + behenate <=> diphosphate + AMP + docosanoyl-CoA  (lipid particle)
   Genes: YALI0E16016g
   Evidence: PMID 22345606
   Note: Reaction included due to orthology and bidirectional BLAST with S. cerevisiae gene, added by getModelFromHomology

493. docosanoyl-CoA transport, lipid particle-cytoplasm (y003598)
   docosanoyl-CoA [lipid particle] <=> docosanoyl-CoA [cytoplasm]
   Note: Modeling reaction required for intercellular transport, gene unknown

494. docosanoyl-CoA transport, cell envelope-cytoplasm (y003613)
   docosanoyl-CoA [cell envelope] <=> docosanoyl-CoA [cytoplasm]
   Note: Modeling reaction required for intercellular transport, gene unknown

495. 2-enoyl-CoA hydratase (3-hydroxydecanoyl-CoA) (y002248), EC 1.1.1.n12, 4.2.1.119
   H2O + trans-dec-2-enoyl-CoA => (R)-3-hydroxydecanoyl-CoA  (peroxisome)
   Genes: YALI0E15378g
   Evidence: PMID 12697341
   Note: Reaction included due to bidirectional BLAST with S. cerevisiae gene, added by getModelFromHomology

496. 3-hydroxyacyl-CoA dehydrogenase (3-oxodecanoyl-CoA) (y002266), EC 1.1.1.n12, 4.2.1.119
   NAD + (R)-3-hydroxydecanoyl-CoA => 3-oxodecanoyl-CoA + H+ + NADH  (peroxisome)
   Genes: YALI0E15378g
   Evidence: PMID 12697341
   Note: Reaction included due to bidirectional BLAST with S. cerevisiae gene, added by getModelFromHomology

497. 2-enoyl-CoA hydratase (3-hydroxydodecanoyl-CoA) (y002249), EC 1.1.1.n12, 4.2.1.119
   H2O + trans-dodec-2-enoyl-CoA => (R)-3-hydroxylauroyl-CoA  (peroxisome)
   Genes: YALI0E15378g
   Evidence: PMID 12697341
   Note: Reaction included due to bidirectional BLAST with S. cerevisiae gene, added by getModelFromHomology

498. 3-hydroxyacyl-CoA dehydrogenase (3-oxododecanoyl-CoA) (y002267), EC 1.1.1.n12, 4.2.1.119
   NAD + (R)-3-hydroxylauroyl-CoA => 3-oxolauroyl-CoA + H+ + NADH  (peroxisome)
   Genes: YALI0E15378g
   Evidence: PMID 12697341
   Note: Reaction included due to bidirectional BLAST with S. cerevisiae gene, added by getModelFromHomology

499. 2-enoyl-CoA hydratase (3-hydroxytetradecanoyl-CoA) (y002250), EC 1.1.1.n12, 4.2.1.119
   H2O + trans-tetradec-2-enoyl-CoA => (S)-3-hydroxytetradecanoyl-CoA  (peroxisome)
   Genes: YALI0E15378g
   Evidence: PMID 12697341
   Note: Reaction included due to bidirectional BLAST with S. cerevisiae gene, added by getModelFromHomology

500. 3-hydroxyacyl-CoA dehydrogenase (3-oxotetradecanoyl-CoA) (y000057), EC 1.1.1.n12, 4.2.1.119
   NAD + (S)-3-hydroxytetradecanoyl-CoA => 3-oxotetradecanoyl-CoA + H+ + NADH  (peroxisome)
   Genes: YALI0E15378g
   Note: Reaction included due to bidirectional BLAST with S. cerevisiae gene, added by getModelFromHomology

501. 2-enoyl-CoA hydratase (3-hydroxyhexadecanoyl-CoA) (y002251), EC 1.1.1.n12, 4.2.1.119
   H2O + hexadec-2-enoyl-CoA => (S)-3-hydroxypalmitoyl-CoA  (peroxisome)
   Genes: YALI0E15378g
   Evidence: PMID 12697341
   Note: Reaction included due to bidirectional BLAST with S. cerevisiae gene, added by getModelFromHomology

502. 3-hydroxyacyl-CoA dehydrogenase (3-oxohexadecanoyl-CoA) (y002268), EC 1.1.1.n12, 4.2.1.119
   NAD + (S)-3-hydroxypalmitoyl-CoA => 3-oxopalmitoyl-CoA + H+ + NADH  (peroxisome)
   Genes: YALI0E15378g
   Evidence: PMID 12697341
   Note: Reaction included due to bidirectional BLAST with S. cerevisiae gene, added by getModelFromHomology

503. 2-enoyl-CoA hydratase (3-hydroxyoctadecanoyl-CoA) (y002252), EC 1.1.1.n12, 4.2.1.119
   H2O + trans-octadec-2-enoyl-CoA => 3-hydroxyoctadecanoyl-CoA  (peroxisome)
   Genes: YALI0E15378g
   Evidence: PMID 12697341
   Note: Reaction included due to bidirectional BLAST with S. cerevisiae gene, added by getModelFromHomology

504. 3-hydroxyacyl-CoA dehydrogenase (3-oxooctadecanoyl-CoA) (y002269), EC 1.1.1.n12, 4.2.1.119
   NAD + 3-hydroxyoctadecanoyl-CoA => 3-oxooctadecanoyl-CoA + H+ + NADH  (peroxisome)
   Genes: YALI0E15378g
   Evidence: PMID 12697341
   Note: Reaction included due to bidirectional BLAST with S. cerevisiae gene, added by getModelFromHomology

505. 2-enoyl-CoA hydratase (3-hydroxyhexacosanoyl-CoA) (y002253), EC 1.1.1.n12, 4.2.1.119
   H2O + trans-hexacos-2-enoyl-CoA => (S)-3-hydroxyhexacosanoyl-CoA  (peroxisome)
   Genes: YALI0E15378g
   Evidence: PMID 12697341
   Note: Reaction included due to bidirectional BLAST with S. cerevisiae gene, added by getModelFromHomology

506. 3-hydroxyacyl-CoA dehydrogenase (3-oxohexacosanoyl-CoA) (y002270), EC 1.1.1.n12, 4.2.1.119
   NAD + (S)-3-hydroxyhexacosanoyl-CoA => 3-oxohexacosanoyl-CoA + H+ + NADH  (peroxisome)
   Genes: YALI0E15378g
   Evidence: PMID 12697341
   Note: Reaction included due to bidirectional BLAST with S. cerevisiae gene, added by getModelFromHomology

507. 2-enoyl-CoA hydratase (3-hydroxybutanoyl-CoA) (y002254), EC 1.1.1.n12, 4.2.1.119
   H2O + trans-but-2-enoyl-CoA => (R)-3-hydroxybutanoyl-CoA  (peroxisome)
   Genes: YALI0E15378g
   Evidence: PMID 12697341
   Note: Reaction included due to bidirectional BLAST with S. cerevisiae gene, added by getModelFromHomology

508. 3-hydroxyacyl-CoA dehydrogenase (3-oxobutanoyl-CoA) (y002271), EC 1.1.1.n12, 4.2.1.119
   NAD + (R)-3-hydroxybutanoyl-CoA => H+ + acetoacetyl-CoA + NADH  (peroxisome)
   Genes: YALI0E15378g
   Evidence: PMID 12697341
   Note: Reaction included due to bidirectional BLAST with S. cerevisiae gene, added by getModelFromHomology

509. 2-enoyl-CoA hydratase (3-hydroxyhexanoyl-CoA) (y002255), EC 1.1.1.n12, 4.2.1.119
   H2O + trans-hex-2-enoyl-CoA => (R)-3-hydroxyhexanoyl-CoA  (peroxisome)
   Genes: YALI0E15378g
   Evidence: PMID 12697341
   Note: Reaction included due to bidirectional BLAST with S. cerevisiae gene, added by getModelFromHomology

510. 3-hydroxyacyl-CoA dehydrogenase (3-oxohexanoyl-CoA) (y002272), EC 1.1.1.n12, 4.2.1.119
   NAD + (R)-3-hydroxyhexanoyl-CoA => H+ + 3-oxohexanoyl-CoA + NADH  (peroxisome)
   Genes: YALI0E15378g
   Evidence: PMID 12697341
   Note: Reaction included due to bidirectional BLAST with S. cerevisiae gene, added by getModelFromHomology

511. 2-enoyl-CoA hydratase (3-hydroxyoctanoyl-CoA) (y002256), EC 1.1.1.n12, 4.2.1.119
   H2O + trans-oct-2-enoyl-CoA => (R)-3-hydroxyoctanoyl-CoA  (peroxisome)
   Genes: YALI0E15378g
   Evidence: PMID 12697341
   Note: Reaction included due to bidirectional BLAST with S. cerevisiae gene, added by getModelFromHomology

512. 3-hydroxyacyl-CoA dehydrogenase (3-oxooctanoyl-CoA) (y002273), EC 1.1.1.n12, 4.2.1.119
   NAD + (R)-3-hydroxyoctanoyl-CoA => H+ + 3-oxooctanoyl-CoA + NADH  (peroxisome)
   Genes: YALI0E15378g
   Evidence: PMID 12697341
   Note: Reaction included due to bidirectional BLAST with S. cerevisiae gene, added by getModelFromHomology

513. 2-enoyl-CoA hydratase (3-hydroxyicosanoyl-CoA) (y002257), EC 1.1.1.n12, 4.2.1.119
   H2O + trans-icos-2-enoyl-CoA => (R)-3-hydroxyicosanoyl-CoA  (peroxisome)
   Genes: YALI0E15378g
   Evidence: PMID 12697341
   Note: Reaction included due to bidirectional BLAST with S. cerevisiae gene, added by getModelFromHomology

514. 3-hydroxyacyl-CoA dehydrogenase (3-oxoicosanoyl-CoA) (y002274), EC 1.1.1.n12, 4.2.1.119
   NAD + (R)-3-hydroxyicosanoyl-CoA => H+ + 3-oxoicosanoyl-CoA + NADH  (peroxisome)
   Genes: YALI0E15378g
   Evidence: PMID 12697341
   Note: Reaction included due to bidirectional BLAST with S. cerevisiae gene, added by getModelFromHomology

515. 2-enoyl-CoA hydratase (3-hydroxydocosanoyl-CoA) (y002258), EC 1.1.1.n12, 4.2.1.119
   H2O + trans-docos-2-enoyl-CoA => (R)-3-hydroxydocosanoyl-CoA  (peroxisome)
   Genes: YALI0E15378g
   Evidence: PMID 12697341
   Note: Reaction included due to bidirectional BLAST with S. cerevisiae gene, added by getModelFromHomology

516. 3-hydroxyacyl-CoA dehydrogenase (3-oxodocosanoyl-CoA) (y002275), EC 1.1.1.n12, 4.2.1.119
   NAD + (R)-3-hydroxydocosanoyl-CoA => H+ + 3-oxodocosanoyl-CoA + NADH  (peroxisome)
   Genes: YALI0E15378g
   Evidence: PMID 12697341
   Note: Reaction included due to bidirectional BLAST with S. cerevisiae gene, added by getModelFromHomology

517. 2-enoyl-CoA hydratase (3-hydroxytetracosanoyl-CoA) (y002259), EC 1.1.1.n12, 4.2.1.119
   H2O + trans-tetracos-2-enoyl-CoA => (R)-3-hydroxytetracosanoyl-CoA  (peroxisome)
   Genes: YALI0E15378g
   Evidence: PMID 12697341
   Note: Reaction included due to bidirectional BLAST with S. cerevisiae gene, added by getModelFromHomology

518. 3-hydroxyacyl-CoA dehydrogenase (3-oxotetracosanoyl-CoA) (y002276), EC 1.1.1.n12, 4.2.1.119
   NAD + (R)-3-hydroxytetracosanoyl-CoA => H+ + 3-oxotetracosanoyl-CoA + NADH  (peroxisome)
   Genes: YALI0E15378g
   Evidence: PMID 12697341
   Note: Reaction included due to bidirectional BLAST with S. cerevisiae gene, added by getModelFromHomology

519. 2-enoyl-CoA hydratase (3-hydroxy-cis-hexadec-9-enoyl-CoA) (y002260), EC 1.1.1.n12, 4.2.1.119
   H2O + trans-2,cis-9-hexadecadienoyl-CoA => (R)-3-hydroxy-cis-hexadec-9-enoyl-CoA  (peroxisome)
   Genes: YALI0E15378g
   Evidence: PMID 12697341
   Note: Reaction included due to bidirectional BLAST with S. cerevisiae gene, added by getModelFromHomology

520. 3-hydroxyacyl-CoA dehydrogenase (3-oxo-cis-hexadec-9-enoyl-CoA) (y002277), EC 1.1.1.n12, 4.2.1.119
   NAD + (R)-3-hydroxy-cis-hexadec-9-enoyl-CoA => H+ + 3-oxo-cis-hexadec-9-enoyl-CoA + NADH  (peroxisome)
   Genes: YALI0E15378g
   Evidence: PMID 12697341
   Note: Reaction included due to bidirectional BLAST with S. cerevisiae gene, added by getModelFromHomology

521. 2-enoyl-CoA hydratase (3-hydroxy-cis-tetradec-7-enoyl-CoA) (y002261), EC 1.1.1.n12, 4.2.1.119
   H2O + trans-2,cis-7-tetradecadienoyl-CoA => (R)-3-hydroxy-cis-tetradec-7-enoyl-CoA  (peroxisome)
   Genes: YALI0E15378g
   Evidence: PMID 12697341
   Note: Reaction included due to bidirectional BLAST with S. cerevisiae gene, added by getModelFromHomology

522. 3-hydroxyacyl-CoA dehydrogenase (3-oxo-cis-tetradec-7-enoyl-CoA) (y002278), EC 1.1.1.n12, 4.2.1.119
   NAD + (R)-3-hydroxy-cis-tetradec-7-enoyl-CoA => H+ + 3-oxo-cis-tetradec-7-enoyl-CoA + NADH  (peroxisome)
   Genes: YALI0E15378g
   Evidence: PMID 12697341
   Note: Reaction included due to bidirectional BLAST with S. cerevisiae gene, added by getModelFromHomology

523. 2-enoyl-CoA hydratase (3-hydroxy-cis-dodec-5-enoyl-CoA) (y002262), EC 1.1.1.n12, 4.2.1.119
   H2O + trans-2,cis-5-dodecadienoyl-CoA => (R)-3-hydroxy-cis-dodec-5-enoyl-CoA  (peroxisome)
   Genes: YALI0E15378g
   Evidence: PMID 12697341
   Note: Reaction included due to bidirectional BLAST with S. cerevisiae gene, added by getModelFromHomology

524. 3-hydroxyacyl-CoA dehydrogenase (3-oxo-cis-dodec-5-enoyl-CoA) (y002279), EC 1.1.1.n12, 4.2.1.119
   NAD + (R)-3-hydroxy-cis-dodec-5-enoyl-CoA => H+ + 3-oxo-cis-dodec-5-enoyl-CoA + NADH  (peroxisome)
   Genes: YALI0E15378g
   Evidence: PMID 12697341
   Note: Reaction included due to bidirectional BLAST with S. cerevisiae gene, added by getModelFromHomology

525. 2-enoyl-CoA hydratase (3-hydroxy-cis-octadec-9-enoyl-CoA) (y002263), EC 1.1.1.n12, 4.2.1.119
   H2O + trans-2,cis-9-octadecadienoyl-CoA => (R)-3-hydroxy-cis-octadec-9-enoyl-CoA  (peroxisome)
   Genes: YALI0E15378g
   Evidence: PMID 12697341
   Note: Reaction included due to bidirectional BLAST with S. cerevisiae gene, added by getModelFromHomology

526. 3-hydroxyacyl-CoA dehydrogenase (3-oxo-cis-octadec-9-enoyl-CoA) (y002280), EC 1.1.1.n12, 4.2.1.119
   NAD + (R)-3-hydroxy-cis-octadec-9-enoyl-CoA => H+ + 3-oxo-cis-octadec-9-enoyl-CoA + NADH  (peroxisome)
   Genes: YALI0E15378g
   Evidence: PMID 12697341
   Note: Reaction included due to bidirectional BLAST with S. cerevisiae gene, added by getModelFromHomology

527. 2-enoyl-CoA hydratase (3-hydroxy-cis-hexadec-7-enoyl-CoA) (y002264), EC 1.1.1.n12, 4.2.1.119
   H2O + trans-2,cis-7-hexadecadienoyl-CoA => (R)-3-hydroxy-cis-hexadec-7-enoyl-CoA  (peroxisome)
   Genes: YALI0E15378g
   Evidence: PMID 12697341
   Note: Reaction included due to bidirectional BLAST with S. cerevisiae gene, added by getModelFromHomology

528. 3-hydroxyacyl-CoA dehydrogenase (3-oxo-cis-hexadec-7-enoyl-CoA) (y002281), EC 1.1.1.n12, 4.2.1.119
   NAD + (R)-3-hydroxy-cis-hexadec-7-enoyl-CoA => H+ + 3-oxo-cis-hexadec-7-enoyl-CoA + NADH  (peroxisome)
   Genes: YALI0E15378g
   Evidence: PMID 12697341
   Note: Reaction included due to bidirectional BLAST with S. cerevisiae gene, added by getModelFromHomology

529. 2-enoyl-CoA hydratase (3-hydroxy-cis-tetradec-5-enoyl-CoA) (y002265), EC 1.1.1.n12, 4.2.1.119
   H2O + trans-2,cis-5-tetradecadienoyl-CoA => (R)-3-hydroxy-cis-tetradec-5-enoyl-CoA  (peroxisome)
   Genes: YALI0E15378g
   Evidence: PMID 12697341
   Note: Reaction included due to bidirectional BLAST with S. cerevisiae gene, added by getModelFromHomology

530. 3-hydroxyacyl-CoA dehydrogenase (3-oxo-cis-tetradec-5-enoyl-CoA) (y002282), EC 1.1.1.n12, 4.2.1.119
   NAD + (R)-3-hydroxy-cis-tetradec-5-enoyl-CoA => H+ + 3-oxo-cis-tetradec-5-enoyl-CoA + NADH  (peroxisome)
   Genes: YALI0E15378g
   Evidence: PMID 12697341
   Note: Reaction included due to bidirectional BLAST with S. cerevisiae gene, added by getModelFromHomology

531. malonyl-CoA transport, cytoplasm-ER membrane (y003514)
   malonyl-CoA [cytoplasm] <=> malonyl-CoA [endoplasmic reticulum membrane]
   Note: Modeling reaction required for intercellular transport, gene unknown

532. lauroyl-CoA transport, cytoplasm-ER membrane (y003515)
   lauroyl-CoA [cytoplasm] <=> lauroyl-CoA [endoplasmic reticulum membrane]
   Note: Modeling reaction required for intercellular transport, gene unknown

533. myristoyl-CoA transport, cytoplasm-ER membrane (y003516)
   myristoyl-CoA [cytoplasm] <=> myristoyl-CoA [endoplasmic reticulum membrane]
   Note: Modeling reaction required for intercellular transport, gene unknown

534. palmitoyl-CoA transport, cytoplasm-ER membrane (y003517)
   palmitoyl-CoA [cytoplasm] <=> palmitoyl-CoA [endoplasmic reticulum membrane]
   Note: Modeling reaction required for intercellular transport, gene unknown

535. palmitoleoyl-CoA transport, cytoplasm-ER membrane (y003518)
   palmitoleoyl-CoA [cytoplasm] <=> palmitoleoyl-CoA [endoplasmic reticulum membrane]
   Note: Modeling reaction required for intercellular transport, gene unknown

536. stearoyl-CoA transport, cytoplasm-ER membrane (y003519)
   stearoyl-CoA [cytoplasm] <=> stearoyl-CoA [endoplasmic reticulum membrane]
   Note: Modeling reaction required for intercellular transport, gene unknown

537. oleoyl-CoA transport, cytoplasm-ER membrane (y003520)
   oleoyl-CoA [cytoplasm] <=> oleoyl-CoA [endoplasmic reticulum membrane]
   Note: Modeling reaction required for intercellular transport, gene unknown